modelGb1_bin20 (Angione-Lab/XTREAM-WP2-metabolic-modelling): Pentose phosphate pathway
Organism: an organism or community that the file does not name
8 reactions and 5 genes.
The model file names no subsystems; reactions are grouped by the subsystem or pathway that their identifiers have in BiGG, VMH, KEGG or MetaCyc, so a group may be only a fragment of its pathway.

1. Glucose 6-phosphate dehydrogenase (G6PDH2r), EC 1.1.1.363, 1.1.1.49
   D-Glucose 6-phosphate + NADP+ <-> 6-phospho-D-glucono-1,5-lactone + H+ + NADPH  (cytosol)
   Genes: NODE_47806_length_2524_cov_28_219117

2. Glucose 6 phosphate isomerase (G6PI), EC 5.1.3.15, 5.3.1.9
   D-Glucose 6-phosphate <-> Beta D glucose 6 phosphate  (cytosol)
   Genes: NODE_174392_length_1109_cov_28_400380

3. Beta-D-Glucose-6-phosphate NADP+ 1-oxoreductase (G6PBDH), EC 1.1.1.363, 1.1.1.49
   Beta D glucose 6 phosphate + NADP+ -> 6-phospho-D-glucono-1,5-lactone + H+ + NADPH  (cytosol)
   Genes: NODE_47806_length_2524_cov_28_219117

4. Ribose-5-phosphate isomerase (RPI), EC 5.3.1.6
   Alpha-D-Ribose 5-phosphate <-> D-Ribulose 5-phosphate  (cytosol)

5. Ribulose 5-phosphate 3-epimerase (RPE), EC 5.1.3.1
   D-Ribulose 5-phosphate <-> D-Xylulose 5-phosphate  (cytosol)
   Genes: NODE_23854_length_3800_cov_29_288385

6. Transketolase (TKT1), EC 2.2.1.1
   Alpha-D-Ribose 5-phosphate + D-Xylulose 5-phosphate <-> Glyceraldehyde 3-phosphate + Sedoheptulose 7-phosphate  (cytosol)
   Genes: NODE_69230_length_2016_cov_29_745028

7. Transaldolase (TALA), EC 2.2.1.2
   Glyceraldehyde 3-phosphate + Sedoheptulose 7-phosphate <-> D-Erythrose 4-phosphate + D-Fructose 6-phosphate  (cytosol)
   Genes: NODE_27976_length_3464_cov_29_987386

8. Transketolase (TKT2), EC 2.2.1.1
   D-Erythrose 4-phosphate + D-Xylulose 5-phosphate <-> D-Fructose 6-phosphate + Glyceraldehyde 3-phosphate  (cytosol)
   Genes: NODE_69230_length_2016_cov_29_745028

Genes: NODE_47806_length_2524_cov_28_219117, NODE_174392_length_1109_cov_28_400380, NODE_23854_length_3800_cov_29_288385, NODE_27976_length_3464_cov_29_987386, NODE_69230_length_2016_cov_29_745028